AGORA2 Finegoldia magna ACS 171 V Col3: NAD metabolism
Organism: Finegoldia magna ACS 171 V Col3
10 reactions and 8 genes.

1. NAD Kinase (NADK), EC 2.7.1.23
   ATP + Nicotinamide adenine dinucleotide -> ADP + proton + Nicotinamide adenine dinucleotide phosphate  (cytosol)
   Genes: HMPREF9261_RS04225

2. NAD kinase (dTTP) (NADK2), EC 2.7.1.23
   dTTP + Nicotinamide adenine dinucleotide -> dTDP + proton + Nicotinamide adenine dinucleotide phosphate  (cytosol)
   Genes: HMPREF9261_RS04225

3. NADH peroxidase (NPR)
   Hydrogen peroxide + proton + Nicotinamide adenine dinucleotide - reduced -> 2 Water + Nicotinamide adenine dinucleotide  (cytosol)
   Genes: HMPREF9261_RS07890

4. Purine-Nucleoside Phosphorylase (PNP), EC 2.4.2.-, 2.4.2.1
   hydrogenphosphate + N-Ribosylnicotinamide <-> proton + Nicotinamide + alpha-D-Ribose 1-phosphate  (cytosol)
   Genes: HMPREF9261_RS08480 or HMPREF9261_RS01875

5. nicotinamidase (NNAM), EC 3.5.1.19
   Water + Nicotinamide -> Nicotinate + Ammonium  (cytosol)
   Genes: HMPREF9261_RS08195

6. NAPRTase (NAPRT), EC 2.4.2.11
   proton + Nicotinate + 5-Phospho-alpha-D-ribose 1-diphosphate -> Nicotinate D-ribonucleotide + Diphosphate  (cytosol)
   Genes: HMPREF9261_RS08510

7. Nicotinate-Nucleotide Adenylyltransferase (NNATr), EC 2.7.7.1, 2.7.7.18
   ATP + proton + Nicotinate D-ribonucleotide -> Deamino-NAD+ + Diphosphate  (cytosol)
   Genes: 768713.4.1701.peg

8. NAD synthase (nh3) (NADS1), EC 6.3.1.5, 6.3.5.1
   ATP + Deamino-NAD+ + Ammonium -> AMP + proton + Nicotinamide adenine dinucleotide + Diphosphate  (cytosol)
   Genes: 768713.4.1004.peg

9. Nicotinate-nucleotide dimethylbenzimidazole phosphoribosyltransferase (NNDMBRT), EC 2.4.2.21
   5,6-Dimethylbenzimidazole + Nicotinate D-ribonucleotide -> N1-(5-Phospho-alpha-D-ribosyl)-5,6-dimethylbenzimidazole + proton + Nicotinate  (cytosol)

10. nucleotide phosphatase (NP1_r), EC 2.4.2.1
   proton + Nicotinate + alpha-D-Ribose 1-phosphate <-> Nicotinate D-ribonucleoside + hydrogenphosphate  (cytosol)
   Genes: HMPREF9261_RS08480 or HMPREF9261_RS01875